Peptidoglycan Metabolism in Coprococcus eutactus ATCC 27759
Subsystem of Coprococcus eutactus ATCC 27759 (cgj-tang/MAMBO_MCMC_run), a genome-scale metabolic model of Coprococcus eutactus ATCC 27759. It holds 4 reactions and 3 genes.
The model file names no subsystems; reactions are grouped by the subsystem or pathway that their identifiers have in BiGG, VMH, KEGG or MetaCyc, so a group may be only a fragment of its pathway.

1. glutamine synthetase (uaaAgld), EC 6.3.1.2
   ATP + Ammonium + Undecaprenyl-diphospho-N-acetylmuramoyl-(N-acetylglucosamine)-L-alanyl-D-glutamyl-L-lysyl-D-alanyl-D-alanine → ADP + proton + hydrogenphosphate + Undecaprenyl-diphospho-N-acetylmuramoyl-(N-acetylglucosamine)-L-alanyl-D-glutaminyl-L-lysyl-D-alanyl-D-alanine  (cytosol)
   Genes: 0000000.0.peg.405

2. phospho-N-acetylmuramoyl-pentapeptide-transferase (gamma-glutamate), EC 2.7.8.13
   UDP-N-acetylmuramoyl-L-alanyl-gamma-D-glutamyl-L-lysyl-D-alanyl-D-alanine + Undecaprenyl phosphate → Undecaprenyl-diphospho-N-acetylmuramoyl-L-alanyl-gamma-D-glutamyl-L-lysyl-D-alanyl-D-alanine + UMP  (cytosol)
   Genes: 0000000.0.peg.90

3. UDP-N-acetylglucosamine-N-acetylmuramyl-(pentapeptide)pyrophosphoryl-undecaprenol N-acetylglucosamine transferase, EC 2.4.1.227
   Undecaprenyl-diphospho-N-acetylmuramoyl-L-alanyl-gamma-D-glutamyl-L-lysyl-D-alanyl-D-alanine + UDP-N-acetyl-alpha-D-glucosamine(2-) → proton + Undecaprenyl-diphospho-N-acetylmuramoyl-(N-acetylglucosamine)-L-alanyl-gamma-D-glutamyl-L-lysyl-D-alanyl-D-alanine + UDP  (cytosol)
   Genes: 0000000.0.peg.1759

4. glutamine synthetase (uaaGgla), EC 6.3.1.2
   ATP + Ammonium + Undecaprenyl-diphospho-N-acetylmuramoyl-(N-acetylglucosamine)-L-alanyl-gamma-D-glutamyl-L-lysyl-D-alanyl-D-alanine → ADP + proton + hydrogenphosphate + Undecaprenyl-diphospho-N-acetylmuramoyl-(N-acetylglucosamine)-L-alanyl-D-isoglutaminyl-L-lysyl-D-alanyl-D-alanine  (cytosol)
   Genes: 0000000.0.peg.405

Genes: 0000000.0.peg.405, 0000000.0.peg.90, 0000000.0.peg.1759